Carotenoid biosynthesis in an organism or community that the file does not name
Subsystem of HOT1A3_Union_nogap_model_SEED_model (wosnat/HOT1A3-model), a genome-scale metabolic model of an organism or community that the file does not name. It holds 9 reactions and 7 genes.
The model file names no subsystems; reactions are grouped by the subsystem or pathway that their identifiers have in BiGG, VMH, KEGG or MetaCyc, so a group may be only a fragment of its pathway.

- O2 + Spheroidene => H2O + Spheroidenone in the cytosol_0. rxn07368 (EC 1.-.-.-), encoded by ACZ81_RS05655.
- H2O + gamma-Carotene <=> 1'-Hydroxy-gamma-carotene in the cytosol_0. lycopene hydro lyase 1 hydroxy 1 2 dihydrolycopene forming (EC 2.4.1.8, 3.2.1.20, 4.2.1.131), encoded by ACZ81_RS09865 or ACZ81_RS19255 or ACZ81_RS12660.
- S-Adenosyl-L-methionine + Hydroxyspirilloxanthin <=> S-Adenosyl-homocysteine + H+ + Spirilloxanthin in the cytosol_0. S adenosyl L methionine demethylspheroidene O methyltransferase (EC 2.1.1.-, 2.1.1.210), encoded by ACZ81_RS13490 or ACZ81_RS08365.
- S-Adenosyl-L-methionine + 3,4-Dehydrorhodopin <=> S-Adenosyl-homocysteine + H+ + Anhydrorhodovibrin in the cytosol_0. S adenosyl L methionine demethylspheroidene O methyltransferase (EC 2.1.1.-, 2.1.1.210), encoded by ACZ81_RS08365 or ACZ81_RS13490.
- O2 + Spirilloxanthin => H2O + 2-Ketospirilloxanthin in the cytosol_0. rxn07356 (EC 1.-.-.-), encoded by ACZ81_RS05655.
- O2 + 2-Ketospirilloxanthin => H2O + 2,2'-Diketospirilloxanthin in the cytosol_0. rxn07357 (EC 1.-.-.-), encoded by ACZ81_RS05655.
- Violaxanthin <=> Neoxanthin in the cytosol_0. violaxanthin-neoxanthin isomerase (epoxide-opening) (EC 5.3.99.9), encoded by ACZ81_RS01630.
- 9'-cis-Neoxanthin <=> 9-cis-Violaxanthin in the cytosol_0. violaxanthin neoxanthin isomerase epoxide opening (EC 5.3.99.9), encoded by ACZ81_RS01630.
- O2 + Hydroxyspheroidene => H2O + Hydroxyspheroidenone in the cytosol_0. rxn07369 (EC 1.-.-.-), encoded by ACZ81_RS05655.